One subsystem of Path2Models BMID000000140371, a genome-scale metabolic model of Nostoc punctiforme (strain ATCC 29133 / PCC 73102): 1 reaction and 6 genes.
The model assigns no subsystems; reactions are grouped by the KEGG pathway of their KEGG reaction, so a group may be only a fragment of its pathway. Arrows are two-way because the pipeline did not curate directions.

reaction | equation | compartment | EC | gene rule | PMID
dTDPglucose 4,6-hydro-lyase | H2O + dTDP-4-dehydro-6-deoxy-alpha-D-glucose <-> dTDP-alpha-D-glucose | intracellular | 4.2.1.46 | Npun_F4244 or Npun_R5161 or MetaCyc_GJNP_1344_MONOMER or MetaCyc_GJNP_2361_MONOMER or MetaCyc_GJNP_4112_MONOMER or MetaCyc_GJNP_5035_MONOMER | -

Subsystem: Biosynthesis of vancomycin group antibiotics